A KEGG organism pathway
Organism: Azospirillum sp. TSH58 (Prokaryotes > Bacteria > Alphaproteobacteria > Azospirillum)
The steps and any description are KEGG's general ones. This genome's genes are matched to them by orthology.
Only part of this genome's gene assignments is listed here.

Genes
TSH58p_10635: dihydrofolate reductase [K00287; EC 1.5.1.3]
metH (TSH58p_16780): methionine synthase [K00548; EC 2.1.1.13]
glyA (TSH58p_17245): serine hydroxymethyltransferase [K00600; EC 2.1.2.1]
TSH58p_16265: 5-formyltetrahydrofolate cyclo-ligase [K01934; EC 6.3.3.2]

The pathway described above: Folate transport and metabolism - Azospirillum sp. TSH58
KEGG pathway azt04981
Class: Organismal Systems > Digestive system
